One subsystem of 2702.469 (emmamglass/bacterialvaginosis_interactions), a genome-scale metabolic model of Gardnerella vaginalis: 4 reactions and 2 genes.
The model file names no subsystems; reactions are grouped by the subsystem or pathway that their identifiers have in BiGG, VMH, KEGG or MetaCyc, so a group may be only a fragment of its pathway.
Gene identifiers with a prefix, such as abs:AZOBR_p1130155, appear to be sequence matches in KEGG and can belong to other species.

reaction | equation | compartment | EC | gene rule | PMID
4-Glutathionyl Cyclophosphamide Hydrolase | Aldophosphamide + GSH ⇌ 4-Glutathionyl cyclophosphamide + H2O | cytosol | 2.5.1.18 | abs:AZOBR_p1130155 | -
2-phenyl-1,3-propanediol monocarbamate:NAD+ oxidoreductase | 2-Phenyl-1,3-propanediol monocarbamate + NAD ⇌ 3-Carbamoyl-2-phenylpropionaldehyde + NADH + H+ | cytosol | 1.1.1.1 | gvg:HMPREF0421_20841 | -
4-hydroxy-5-phenyltetrahydro-1,3-oxazin-2-one:NAD+ oxidoreductase | 4-Hydroxy-5-phenyltetrahydro-1,3-oxazin-2-one + NAD → 5-Phenyl-1,3-oxazinane-2,4-dione + NADH + H+ | cytosol | 1.1.1.1 | gvg:HMPREF0421_20841 | -
alcophosphamide:NAD+ oxidoreductase | NADH + H+ + Aldophosphamide ⇌ Alcophosphamide + NAD | cytosol | 1.1.1.1 | gvg:HMPREF0421_20841 | -

Genes: abs:AZOBR_p1130155, gvg:HMPREF0421_20841

Subsystem: Drug metabolism - cytochrome P450